Pathway: Metabolic pathways - Chlamydia pecorum W73 (part 2 of 3)
KEGG pathway cper01100
Organism: Chlamydia pecorum W73 (Prokaryotes > Bacteria > Chlamydiota > Chlamydia)
Derived from the reference map by orthology, which does not show that the pathway is active here.

Reductive pentose phosphate cycle (Calvin cycle) (module M00165, partly present):
10) From the product of step 8: Sedoheptulose 1,7-bisphosphate <=> Sedoheptulose 7-phosphate. Reaction R01845. No gene is listed for this step.
11) Sedoheptulose 7-phosphate + D-Glyceraldehyde 3-phosphate <=> D-Ribose 5-phosphate + D-Xylulose 5-phosphate. Reaction R01641 (tkt), as in step 6 of module M00004.
12) D-Ribose 5-phosphate <=> D-Ribulose 5-phosphate. Reaction R01056 (rpiA), as in step 5 of module M00004.
13) From the product of step 11: D-Xylulose 5-phosphate <=> D-Ribulose 5-phosphate. Reaction R01529 (rpe), as in step 4 of module M00004.
14) D-Ribulose 5-phosphate <=> D-Ribulose 1,5-bisphosphate. Reaction R01523. No gene is listed for this step.

Riboflavin biosynthesis, plants and bacteria, GTP => riboflavin/FMN/FAD (module M00125, partly present):
1) GTP <=> 2,5-Diamino-6-(5-phospho-D-ribosylamino)pyrimidin-4(3H)-one. GTP + 4 H2O <=> Formate + 2,5-Diamino-6-(5-phospho-D-ribosylamino)pyrimidin-4(3H)-one + 2 Orthophosphate (R00425, EC 3.5.4.25). Catalysed by 3,4-dihydroxy 2-butanone 4-phosphate synthase / GTP cyclohydrolase II: ribA_ribB (CPE2_0854).
2) 2,5-Diamino-6-(5-phospho-D-ribosylamino)pyrimidin-4(3H)-one <=> 5-Amino-6-(5'-phosphoribosylamino)uracil. 2,5-Diamino-6-(5-phospho-D-ribosylamino)pyrimidin-4(3H)-one + H2O <=> 5-Amino-6-(5'-phosphoribosylamino)uracil + Ammonia (R03459, EC 3.5.4.26). Catalysed by diaminohydroxyphosphoribosylaminopyrimidine deaminase / 5-amino-6-(5-phosphoribosylamino)uracil reductase: ribD (CPE2_0855).
3) 5-Amino-6-(5'-phosphoribosylamino)uracil <=> 5-Amino-6-(5'-phospho-D-ribitylamino)uracil. 5-Amino-6-(5'-phospho-D-ribitylamino)uracil + NADP+ <=> 5-Amino-6-(5'-phosphoribosylamino)uracil + NADPH + H+ (R03458, EC 1.1.1.193). Catalysed by diaminohydroxyphosphoribosylaminopyrimidine deaminase / 5-amino-6-(5-phosphoribosylamino)uracil reductase: ribD.
4) 5-Amino-6-(5'-phospho-D-ribitylamino)uracil <=> 5-Amino-6-(1-D-ribitylamino)uracil. Reaction R07280. No gene is listed for this step.
5) New starting compound: D-Ribulose 5-phosphate <=> L-3,4-Dihydroxybutan-2-one 4-phosphate. D-Ribulose 5-phosphate <=> L-3,4-Dihydroxybutan-2-one 4-phosphate + Formate (R07281, EC 4.1.99.12). Catalysed by 3,4-dihydroxy 2-butanone 4-phosphate synthase / GTP cyclohydrolase II: ribA_ribB.
6) 5-Amino-6-(1-D-ribitylamino)uracil + L-3,4-Dihydroxybutan-2-one 4-phosphate <=> 6,7-Dimethyl-8-(D-ribityl)lumazine. 5-Amino-6-(1-D-ribitylamino)uracil + L-3,4-Dihydroxybutan-2-one 4-phosphate <=> 6,7-Dimethyl-8-(D-ribityl)lumazine + 2 H2O + Orthophosphate (R04457, EC 2.5.1.78). Catalysed by 6,7-dimethyl-8-ribityllumazine synthase: ribH (CPE2_0853).
7) 6,7-Dimethyl-8-(D-ribityl)lumazine <=> Riboflavin. 2 6,7-Dimethyl-8-(D-ribityl)lumazine <=> Riboflavin + 5-Amino-6-(1-D-ribitylamino)uracil (R00066, EC 2.5.1.9). Catalysed by riboflavin synthase: ribE (CPE2_0218).
8) Riboflavin <=> FMN. ATP + Riboflavin <=> ADP + FMN (R00549, EC 2.7.1.26). Catalysed by riboflavin kinase / FMN adenylyltransferase: ribF (CPE2_0447).
9) FMN <=> FAD. ATP + FMN <=> Diphosphate + FAD (R00161, EC 2.7.7.2). Catalysed by riboflavin kinase / FMN adenylyltransferase: ribF.

KDO2-lipid A biosynthesis, Raetz pathway, LpxL-LpxM type (module M00060, partly present):
1) UDP-N-acetyl-alpha-D-glucosamine <=> UDP-3-O-(3-hydroxytetradecanoyl)-N-acetylglucosamine. (3R)-3-Hydroxytetradecanoyl-[acyl-carrier protein] + UDP-N-acetyl-alpha-D-glucosamine <=> Acyl-carrier protein + UDP-3-O-(3-hydroxytetradecanoyl)-N-acetylglucosamine (R04567, EC 2.3.1.129). Catalysed by UDP-N-acetylglucosamine acyltransferase: lpxA (CPE2_0093).
2) UDP-3-O-(3-hydroxytetradecanoyl)-N-acetylglucosamine <=> UDP-3-O-(3-hydroxytetradecanoyl)-D-glucosamine. UDP-3-O-(3-hydroxytetradecanoyl)-N-acetylglucosamine + H2O <=> UDP-3-O-(3-hydroxytetradecanoyl)-D-glucosamine + Acetate (R04587, EC 3.5.1.108). Catalysed by UDP-3-O-[3-hydroxymyristoyl] N-acetylglucosamine deacetylase: lpxC (CPE2_0091).
3) UDP-3-O-(3-hydroxytetradecanoyl)-D-glucosamine <=> UDP-2,3-bis(3-hydroxytetradecanoyl)glucosamine. UDP-3-O-(3-hydroxytetradecanoyl)-D-glucosamine + (3R)-3-Hydroxytetradecanoyl-[acyl-carrier protein] <=> UDP-2,3-bis(3-hydroxytetradecanoyl)glucosamine + Acyl-carrier protein (R04550, EC 2.3.1.191). Catalysed by UDP-3-O-[3-hydroxymyristoyl] glucosamine N-acyltransferase: lpxD (CPE2_0465).
4) UDP-2,3-bis(3-hydroxytetradecanoyl)glucosamine <=> Lipid X. Reaction R04549. No gene is listed for this step.
5) UDP-2,3-bis(3-hydroxytetradecanoyl)glucosamine + Lipid X <=> Lipid A disaccharide. UDP-2,3-bis(3-hydroxytetradecanoyl)glucosamine + Lipid X <=> UDP + Lipid A disaccharide (R04606, EC 2.4.1.182). Catalysed by lipid-A-disaccharide synthase: lpxB (CPE2_0764).
6) Lipid A disaccharide <=> 2,3,2'3'-Tetrakis(3-hydroxytetradecanoyl)-D-glucosaminyl-1,6-beta-D-glucosamine 1,4'-bisphosphate. ATP + Lipid A disaccharide <=> ADP + 2,3,2'3'-Tetrakis(3-hydroxytetradecanoyl)-D-glucosaminyl-1,6-beta-D-glucosamine 1,4'-bisphosphate (R04657, EC 2.7.1.130). Catalysed by tetraacyldisaccharide 4'-kinase: lpxK (CPE2_0221).
7) 2,3,2'3'-Tetrakis(3-hydroxytetradecanoyl)-D-glucosaminyl-1,6-beta-D-glucosamine 1,4'-bisphosphate <=> 3-Deoxy-D-manno-octulosonyl-lipid IV(A). 2,3,2'3'-Tetrakis(3-hydroxytetradecanoyl)-D-glucosaminyl-1,6-beta-D-glucosamine 1,4'-bisphosphate + CMP-3-deoxy-D-manno-octulosonate <=> 3-Deoxy-D-manno-octulosonyl-lipid IV(A) + CMP (R04658, EC 2.4.99.12). Catalysed by 3-deoxy-D-manno-octulosonic-acid transferase: gseA (CPE2_0589).
8) 3-Deoxy-D-manno-octulosonyl-lipid IV(A) <=> KDO2-lipid IVA. 3-Deoxy-D-manno-octulosonyl-lipid IV(A) + CMP-3-deoxy-D-manno-octulosonate <=> KDO2-lipid IVA + CMP (R05074, EC 2.4.99.13). Catalysed by 3-deoxy-D-manno-octulosonic-acid transferase: gseA.
9) KDO2-lipid IVA <=> Lauroyl-KDO2-lipid IV(A). Dodecanoyl-[acyl-carrier protein] + KDO2-lipid IVA <=> Lauroyl-KDO2-lipid IV(A) + Acyl-carrier protein (R05146, EC 2.3.1.241). Catalysed by Kdo2-lipid IVA lauroyltransferase/acyltransferase: CPE2_0640.
10) Lauroyl-KDO2-lipid IV(A) <=> KDO2-lipid A. Reaction R05075. No gene is listed for this step.

Gluconeogenesis, oxaloacetate => fructose-6P (module M00003, partly present):
1) Oxaloacetate <=> Phosphoenolpyruvate. GTP + Oxaloacetate <=> GDP + Phosphoenolpyruvate + CO2 (R00431, EC 4.1.1.32). Catalysed by phosphoenolpyruvate carboxykinase (GTP): pckA (CPE2_0875). Alternatively: ITP + Oxaloacetate <=> IDP + Phosphoenolpyruvate + CO2 (R00726, EC 4.1.1.32). Catalysed by phosphoenolpyruvate carboxykinase (GTP): pckA.
2) Phosphoenolpyruvate <=> 2-Phospho-D-glycerate. Reaction R00658 (eno), as in step 5 of module M00002.
3) 2-Phospho-D-glycerate <=> 3-Phospho-D-glycerate. Reaction R01518 (pgmA), as in step 4 of module M00002.
4) 3-Phospho-D-glycerate <=> 3-Phospho-D-glyceroyl phosphate. Reaction R01512 (pgk), as in step 3 of module M00002.
5) 3-Phospho-D-glyceroyl phosphate <=> D-Glyceraldehyde 3-phosphate. Reaction R01061 (gapA), as in step 2 of module M00002.
6) D-Glyceraldehyde 3-phosphate <=> Glycerone phosphate. Reaction R01015 (tpiA), as in step 1 of module M00002.
7) Glycerone phosphate + D-Glyceraldehyde 3-phosphate <=> D-Fructose 1,6-bisphosphate. Reaction R01068 (CPE2_0484), as in step 5 of module M00165.
8) D-Fructose 1,6-bisphosphate <=> D-Fructose 6-phosphate. Reaction R00762. No gene is listed for this step.

C5 isoprenoid biosynthesis, non-mevalonate pathway (module M00096, partly present):
1) D-Glyceraldehyde 3-phosphate + Pyruvate <=> 1-Deoxy-D-xylulose 5-phosphate. Pyruvate + D-Glyceraldehyde 3-phosphate <=> 1-Deoxy-D-xylulose 5-phosphate + CO2 (R05636, EC 2.2.1.7). Catalysed by 1-deoxy-D-xylulose-5-phosphate synthase: dxs (CPE2_0304).
2) 1-Deoxy-D-xylulose 5-phosphate <=> 2-C-Methyl-D-erythritol 4-phosphate. 2-C-Methyl-D-erythritol 4-phosphate + NADP+ <=> 1-Deoxy-D-xylulose 5-phosphate + NADPH + H+ (R05688, EC 1.1.1.267). Catalysed by 1-deoxy-D-xylulose-5-phosphate reductoisomerase: dxr (CPE2_0426).
3) 2-C-Methyl-D-erythritol 4-phosphate <=> 4-(Cytidine 5'-diphospho)-2-C-methyl-D-erythritol. 2-C-Methyl-D-erythritol 4-phosphate + CTP <=> 4-(Cytidine 5'-diphospho)-2-C-methyl-D-erythritol + Diphosphate (R05633, EC 2.7.7.60). Catalysed by 2-C-methyl-D-erythritol 4-phosphate cytidylyltransferase: ispD (CPE2_0168).
4) 4-(Cytidine 5'-diphospho)-2-C-methyl-D-erythritol <=> 2-Phospho-4-(cytidine 5'-diphospho)-2-C-methyl-D-erythritol. 4-(Cytidine 5'-diphospho)-2-C-methyl-D-erythritol + ATP <=> 2-Phospho-4-(cytidine 5'-diphospho)-2-C-methyl-D-erythritol + ADP (R05634, EC 2.7.1.148). Catalysed by 4-diphosphocytidyl-2-C-methyl-D-erythritol kinase: ispE (CPE2_0775).
5) 2-Phospho-4-(cytidine 5'-diphospho)-2-C-methyl-D-erythritol <=> 2-C-Methyl-D-erythritol 2,4-cyclodiphosphate. 2-Phospho-4-(cytidine 5'-diphospho)-2-C-methyl-D-erythritol <=> 2-C-Methyl-D-erythritol 2,4-cyclodiphosphate + CMP (R05637, EC 4.6.1.12). Catalysed by 2-C-methyl-D-erythritol 2,4-cyclodiphosphate synthase: ispF (CPE2_0201).
6) 2-C-Methyl-D-erythritol 2,4-cyclodiphosphate <=> 1-Hydroxy-2-methyl-2-butenyl 4-diphosphate. 2-C-Methyl-D-erythritol 2,4-cyclodiphosphate + 2 Reduced ferredoxin <=> 1-Hydroxy-2-methyl-2-butenyl 4-diphosphate + H2O + 2 Oxidized ferredoxin (R08689, EC 1.17.7.1). Catalysed by (E)-4-hydroxy-3-methylbut-2-enyl-diphosphate synthase: gcpE (CPE2_0407). Alternatively: 1-Hydroxy-2-methyl-2-butenyl 4-diphosphate + H2O + Oxidized flavodoxin <=> 2-C-Methyl-D-erythritol 2,4-cyclodiphosphate + Reduced flavodoxin (R10859, EC 1.17.7.3). Catalysed by (E)-4-hydroxy-3-methylbut-2-enyl-diphosphate synthase: gcpE.
7) 1-Hydroxy-2-methyl-2-butenyl 4-diphosphate <=> Isopentenyl diphosphate. 1-Hydroxy-2-methyl-2-butenyl 4-diphosphate + 2 Reduced ferredoxin + 2 H+ <=> Isopentenyl diphosphate + 2 Oxidized ferredoxin + H2O (R05884, EC 1.17.7.4). Catalysed by 4-hydroxy-3-methylbut-2-en-1-yl diphosphate reductase: ispH (CPE2_0714).
8) Isopentenyl diphosphate <=> Dimethylallyl diphosphate. Reaction R01123. No gene is listed for this step.

Pimeloyl-ACP biosynthesis, BioC-BioH pathway, malonyl-ACP => pimeloyl-ACP (module M00572, partly present):
1) Malonyl-[acyl-carrier protein] <=> Malonyl-[acp] methyl ester. Reaction R09543. No gene is listed for this step.
2) Malonyl-[acp] methyl ester <=> 3-Ketoglutaryl-[acp] methyl ester. Malonyl-[acp] methyl ester + Malonyl-[acyl-carrier protein] <=> 3-Ketoglutaryl-[acp] methyl ester + CO2 + Acyl-carrier protein (R10115, EC 2.3.1.179). Catalysed by 3-oxoacyl-[acyl-carrier-protein] synthase II: fabF.
3) 3-Ketoglutaryl-[acp] methyl ester <=> 3-Hydroxyglutaryl-[acp] methyl ester. 3-Ketoglutaryl-[acp] methyl ester + NADPH + H+ <=> 3-Hydroxyglutaryl-[acp] methyl ester + NADP+ (R10116, EC 1.1.1.100). Catalysed by 3-oxoacyl-[acyl-carrier protein] reductase: fabG, CPE2_0687.
4) 3-Hydroxyglutaryl-[acp] methyl ester <=> Enoylglutaryl-[acp] methyl ester. 3-Hydroxyglutaryl-[acp] methyl ester <=> Enoylglutaryl-[acp] methyl ester + H2O (R10117, EC 4.2.1.59). Catalysed by 3-hydroxyacyl-[acyl-carrier-protein] dehydratase: fabZ.
5) Enoylglutaryl-[acp] methyl ester <=> Glutaryl-[acp] methyl ester. Enoylglutaryl-[acp] methyl ester + NADPH + H+ <=> Glutaryl-[acp] methyl ester + NADP+ (R10118, EC 1.3.1.10). Catalysed by enoyl-[acyl-carrier protein] reductase I: CPE2_0378.
6) Glutaryl-[acp] methyl ester <=> 3-Ketopimeloyl-[acp] methyl ester. Glutaryl-[acp] methyl ester + Malonyl-[acyl-carrier protein] <=> 3-Ketopimeloyl-[acp] methyl ester + CO2 + Acyl-carrier protein (R10119, EC 2.3.1.179). Catalysed by 3-oxoacyl-[acyl-carrier-protein] synthase II: fabF.
7) 3-Ketopimeloyl-[acp] methyl ester <=> 3-Hydroxypimeloyl-[acp] methyl ester. 3-Ketopimeloyl-[acp] methyl ester + NADPH + H+ <=> 3-Hydroxypimeloyl-[acp] methyl ester + NADP+ (R10120, EC 1.1.1.100). Catalysed by 3-oxoacyl-[acyl-carrier protein] reductase: fabG, CPE2_0687.
8) 3-Hydroxypimeloyl-[acp] methyl ester <=> Enoylpimeloyl-[acp] methyl ester. 3-Hydroxypimeloyl-[acp] methyl ester <=> Enoylpimeloyl-[acp] methyl ester + H2O (R10121, EC 4.2.1.59). Catalysed by 3-hydroxyacyl-[acyl-carrier-protein] dehydratase: fabZ.
9) Enoylpimeloyl-[acp] methyl ester <=> Pimeloyl-[acyl-carrier protein] methyl ester. Enoylpimeloyl-[acp] methyl ester + NADPH + H+ <=> Pimeloyl-[acyl-carrier protein] methyl ester + NADP+ (R10122, EC 1.3.1.10). Catalysed by enoyl-[acyl-carrier protein] reductase I: CPE2_0378.
10) Pimeloyl-[acyl-carrier protein] methyl ester <=> Pimeloyl-[acyl-carrier protein]. Reaction R09725. No gene is listed for this step.

Heme biosynthesis, bacteria, glutamyl-tRNA => coproporphyrin III => heme (module M00926, partly present):
1) L-Glutamyl-tRNA(Glu) <=> (S)-4-Amino-5-oxopentanoate. Reaction R04109 (hemA), as in step 2 of module M00121.
2) (S)-4-Amino-5-oxopentanoate <=> 5-Aminolevulinate. Reaction R02272 (hemL), as in step 3 of module M00121.
3) 5-Aminolevulinate <=> Porphobilinogen. Reaction R00036 (hemB), as in step 4 of module M00121.
4) Porphobilinogen <=> Hydroxymethylbilane. Reaction R00084 (hemC), as in step 5 of module M00121.
5) Hydroxymethylbilane <=> Uroporphyrinogen III. Reaction R03165 (hemD), as in step 6 of module M00121.
6) Uroporphyrinogen III <=> Coproporphyrinogen III. Reaction R03197 (hemE), as in step 7 of module M00121.
7) Coproporphyrinogen III <=> Coproporphyrin III. Coproporphyrinogen III + 3 Oxygen <=> Coproporphyrin III + 3 Hydrogen peroxide (R04178, EC 1.3.3.15). Catalysed by protoporphyrinogen/coproporphyrinogen III oxidase: hemG.
8) Coproporphyrin III <=> Fe-coproporphyrin III. Fe-coproporphyrin III + 2 H+ <=> Coproporphyrin III + Fe2+ (R11329, EC 4.99.1.9). Catalysed by protoporphyrin/coproporphyrin ferrochelatase: hemH.
9) Fe-coproporphyrin III <=> Heme. Reaction R11522. No gene is listed for this step.

Lysine biosynthesis, DAP aminotransferase pathway, aspartate => lysine (module M00527, partly present):
1) L-Aspartate <=> 4-Phospho-L-aspartate. ATP + L-Aspartate <=> ADP + 4-Phospho-L-aspartate (R00480, EC 2.7.2.4). Catalysed by aspartate kinase: lysC (CPE2_0684).
2) 4-Phospho-L-aspartate <=> L-Aspartate 4-semialdehyde. L-Aspartate 4-semialdehyde + Orthophosphate + NADP+ <=> 4-Phospho-L-aspartate + NADPH + H+ (R02291, EC 1.2.1.11). Catalysed by aspartate-semialdehyde dehydrogenase: asd (CPE2_0685).
3) L-Aspartate 4-semialdehyde <=> (2S,4S)-4-Hydroxy-2,3,4,5-tetrahydrodipicolinate. L-Aspartate 4-semialdehyde + Pyruvate <=> (2S,4S)-4-Hydroxy-2,3,4,5-tetrahydrodipicolinate + H2O (R10147, EC 4.3.3.7). Catalysed by 4-hydroxy-tetrahydrodipicolinate synthase: dapA (CPE2_0683).
4) (2S,4S)-4-Hydroxy-2,3,4,5-tetrahydrodipicolinate <=> 2,3,4,5-Tetrahydrodipicolinate. 2,3,4,5-Tetrahydrodipicolinate + NAD+ + H2O <=> (2S,4S)-4-Hydroxy-2,3,4,5-tetrahydrodipicolinate + NADH + H+ (R04198, EC 1.17.1.8). Catalysed by 4-hydroxy-tetrahydrodipicolinate reductase: dapB (CPE2_0686). Alternatively: 2,3,4,5-Tetrahydrodipicolinate + NADP+ + H2O <=> (2S,4S)-4-Hydroxy-2,3,4,5-tetrahydrodipicolinate + NADPH + H+ (R04199, EC 1.17.1.8). Catalysed by 4-hydroxy-tetrahydrodipicolinate reductase: dapB.
5) 2,3,4,5-Tetrahydrodipicolinate <=> LL-2,6-Diaminoheptanedioate. LL-2,6-Diaminoheptanedioate + 2-Oxoglutarate <=> 2,3,4,5-Tetrahydrodipicolinate + L-Glutamate + H2O (R07613, EC 2.6.1.83). Catalysed by LL-diaminopimelate aminotransferase: CPE2_0254.
6) LL-2,6-Diaminoheptanedioate <=> meso-2,6-Diaminoheptanedioate (R02735, EC 5.1.1.7). Catalysed by diaminopimelate epimerase: dapF (CPE2_0231).
7) meso-2,6-Diaminoheptanedioate <=> L-Lysine. Reaction R00451. No gene is listed for this step.

Pyrimidine deoxyribonucleotide biosynthesis, UDP => dTTP (module M00938, partly present):
1) UDP <=> dUDP. Reaction R02018 (nrdA, nrdB), as in step 7 of module M00053.
2) dUDP <=> dUTP. Reaction R02331 (ndk), as in step 8 of module M00053.
3) dUTP <=> dUMP. dUTP + H2O <=> dUMP + Diphosphate (R02100, EC 3.6.1.23). Catalysed by dUTP diphosphatase: dut (CPE2_0338).
4) dUMP <=> dTMP. Reaction R02101 or R06613. No gene is listed for this step.
5) dTMP <=> dTDP. ATP + dTMP <=> ADP + dTDP (R02094, EC 2.7.4.9). Catalysed by dTMP kinase: tmk (CPE2_0494).
6) dTDP <=> dTTP. ATP + dTDP <=> ADP + dTTP (R02093, EC 2.7.4.6). Catalysed by nucleoside-diphosphate kinase: ndk.

Adenine ribonucleotide degradation, AMP => Urate (module M00958, partly present):
1) AMP <=> IMP. Reaction R00181. No gene is listed for this step.
2) IMP <=> Inosine. IMP + H2O <=> Inosine + Orthophosphate (R01126, EC 3.1.3.5). Catalysed by 5'/3'-nucleotidase: surE (CPE2_0506).
3) From the substrate of step 1: AMP <=> Adenosine. AMP + H2O <=> Adenosine + Orthophosphate (R00183, EC 3.1.3.5). Catalysed by 5'/3'-nucleotidase: surE.
4) Adenosine <=> Inosine. Adenosine + H2O <=> Inosine + Ammonia (R01560, EC 3.5.4.4). Catalysed by purine-nucleoside/S-methyl-5'-thioadenosine phosphorylase / adenosine deaminase: CPE2_0406.
5) Inosine <=> Hypoxanthine. Inosine + Orthophosphate <=> Hypoxanthine + alpha-D-Ribose 1-phosphate (R01863, EC 2.4.2.1). Catalysed by purine-nucleoside/S-methyl-5'-thioadenosine phosphorylase / adenosine deaminase: CPE2_0406.
6) Hypoxanthine <=> Xanthine. Reaction R01768 or R01769. No gene is listed for this step.
7) Xanthine <=> Urate. Reaction R02103 or R02107. No gene is listed for this step.

C10-C20 isoprenoid biosynthesis, bacteria (module M00364, partly present):
1) Dimethylallyl diphosphate + Isopentenyl diphosphate <=> Geranyl diphosphate. Dimethylallyl diphosphate + Isopentenyl diphosphate <=> Diphosphate + Geranyl diphosphate (R01658, EC 2.5.1.1). Catalysed by geranylgeranyl diphosphate synthase, type II: ispA (CPE2_0966).
2) Geranyl diphosphate + Isopentenyl diphosphate <=> trans,trans-Farnesyl diphosphate. Geranyl diphosphate + Isopentenyl diphosphate <=> Diphosphate + trans,trans-Farnesyl diphosphate (R02003, EC 2.5.1.10). Catalysed by geranylgeranyl diphosphate synthase, type II: ispA.
3) trans,trans-Farnesyl diphosphate + Isopentenyl diphosphate <=> Geranylgeranyl diphosphate. trans,trans-Farnesyl diphosphate + Isopentenyl diphosphate <=> Diphosphate + Geranylgeranyl diphosphate (R02061, EC 2.5.1.29). Catalysed by geranylgeranyl diphosphate synthase, type II: ispA.

CMP-KDO biosynthesis, ribulose-5P => CMP-KDO (module M00063, partly present):
1) D-Ribulose 5-phosphate <=> D-Arabinose 5-phosphate. D-Arabinose 5-phosphate <=> D-Ribulose 5-phosphate (R01530, EC 5.3.1.13). Catalysed by arabinose-5-phosphate isomerase: CPE2_0224.
2) D-Arabinose 5-phosphate <=> 3-Deoxy-D-manno-octulosonate 8-phosphate. 3-Deoxy-D-manno-octulosonate 8-phosphate + Orthophosphate <=> Phosphoenolpyruvate + D-Arabinose 5-phosphate + H2O (R03254, EC 2.5.1.55). Catalysed by 2-dehydro-3-deoxyphosphooctonate aldolase (KDO 8-P synthase): kdsA (CPE2_0022).
3) 3-Deoxy-D-manno-octulosonate 8-phosphate <=> 3-Deoxy-D-manno-octulosonate. Reaction R03350. No gene is listed for this step.
4) 3-Deoxy-D-manno-octulosonate <=> CMP-3-deoxy-D-manno-octulosonate. CTP + 3-Deoxy-D-manno-octulosonate <=> Diphosphate + CMP-3-deoxy-D-manno-octulosonate (R03351, EC 2.7.7.38). Catalysed by 3-deoxy-manno-octulosonate cytidylyltransferase (CMP-KDO synthetase): kdsB (CPE2_0529).

C1-unit interconversion, prokaryotes (module M00140, partly present):
1) Tetrahydrofolate <=> 5,10-Methylenetetrahydrofolate. 5,10-Methylenetetrahydrofolate + Glycine + H2O <=> Tetrahydrofolate + L-Serine (R00945, EC 2.1.2.1). Catalysed by glycine hydroxymethyltransferase: glyA (CPE2_0229).
2) 5,10-Methylenetetrahydrofolate <=> 5,10-Methenyltetrahydrofolate. 5,10-Methylenetetrahydrofolate + NADP+ <=> 5,10-Methenyltetrahydrofolate + NADPH (R01220, EC 1.5.1.5). Catalysed by methylenetetrahydrofolate dehydrogenase (NADP+) / methenyltetrahydrofolate cyclohydrolase: folD (CPE2_0433).
3) 5,10-Methenyltetrahydrofolate <=> 10-Formyltetrahydrofolate. 5,10-Methenyltetrahydrofolate + H2O <=> 10-Formyltetrahydrofolate + H+ (R01655, EC 3.5.4.9). Catalysed by methylenetetrahydrofolate dehydrogenase (NADP+) / methenyltetrahydrofolate cyclohydrolase: folD.
4) 10-Formyltetrahydrofolate <=> Tetrahydrofolate. Reaction R00943. No gene is listed for this step.

Adenine ribonucleotide biosynthesis, IMP => ADP,ATP (module M00049, partly present):
1) IMP <=> N6-(1,2-Dicarboxyethyl)-AMP. Reaction R01135. No gene is listed for this step.
2) N6-(1,2-Dicarboxyethyl)-AMP <=> AMP. Reaction R01083. No gene is listed for this step.
3) AMP <=> ADP. ATP + AMP <=> 2 ADP (R00127, EC 2.7.4.3). Catalysed by adenylate kinase: adk (CPE2_0521), adk_1 (CPE2_0720).
4) ADP <=> ATP. ATP + NDP <=> ADP + Nucleoside triphosphate (R00331, EC 2.7.4.6). Catalysed by nucleoside-diphosphate kinase: ndk.

Triacylglycerol biosynthesis (module M00089, partly present):
1) sn-Glycerol 3-phosphate <=> 1-Acyl-sn-glycerol 3-phosphate. sn-Glycerol 3-phosphate + Acyl-CoA <=> 1-Acyl-sn-glycerol 3-phosphate + CoA (R00851, EC 2.3.1.15). Catalysed by glycerol-3-phosphate O-acyltransferase: CPE2_0771.
2) 1-Acyl-sn-glycerol 3-phosphate <=> Phosphatidate. Phosphatidate + CoA <=> 1-Acyl-sn-glycerol 3-phosphate + Acyl-CoA (R02241, EC 2.3.1.51). Catalysed by 1-acyl-sn-glycerol-3-phosphate acyltransferase: CPE2_0178, CPE2_0803.
3) Phosphatidate <=> 1,2-Diacyl-sn-glycerol. Reaction R02239. No gene is listed for this step.
4) 1,2-Diacyl-sn-glycerol <=> Triacylglycerol. Reaction R02251. No gene is listed for this step.

Lipoic acid biosynthesis, plants and bacteria, octanoyl-ACP => dihydrolipoyl-E2/H (module M00881, partly present):
1) Octanoyl-[acp] <=> [Lipoyl-carrier protein E2]-N6-octanoyl-L-lysine. Reaction R12427. No gene is listed for this step.
2) [Lipoyl-carrier protein E2]-N6-octanoyl-L-lysine <=> Enzyme N6-(dihydrolipoyl)lysine. [Lipoyl-carrier protein E2]-N6-octanoyl-L-lysine + [Fe-S] cluster scaffold protein carrying a [4Fe-4S]2+ cluster + 2 S-Adenosyl-L-methionine + 2 Reduced [2Fe-2S] ferredoxin + 8 H+ <=> Enzyme N6-(dihydrolipoyl)lysine + [Fe-S] cluster scaffold protein + 2 Hydrogen sulfide + 4 Fe2+ + 2 L-Methionine + 2 5'-Deoxyadenosine + 2 Oxidized [2Fe-2S] ferredoxin (R12423, EC 2.8.1.8). Catalysed by lipoyl synthase: lipA (CPE2_0894).
3) From the substrate of step 1: Octanoyl-[acp] <=> [Glycine cleavage system H]-N6-octanoyl-L-lysine. Reaction R12428. No gene is listed for this step.
4) [Glycine cleavage system H]-N6-octanoyl-L-lysine <=> Dihydrolipoylprotein. [Glycine cleavage system H]-N6-octanoyl-L-lysine + [Fe-S] cluster scaffold protein carrying a [4Fe-4S]2+ cluster + 2 S-Adenosyl-L-methionine + 2 Reduced [2Fe-2S] ferredoxin + 8 H+ <=> Dihydrolipoylprotein + [Fe-S] cluster scaffold protein + 2 Hydrogen sulfide + 4 Fe2+ + 2 L-Methionine + 2 5'-Deoxyadenosine + 2 Oxidized [2Fe-2S] ferredoxin (R12424, EC 2.8.1.8). Catalysed by lipoyl synthase: lipA.

Guanine ribonucleotide degradation, GMP => Urate (module M00959, partly present):
1) GMP <=> Guanosine. GMP + H2O <=> Guanosine + Orthophosphate (R01227, EC 3.1.3.5). Catalysed by 5'/3'-nucleotidase: surE.
2) Guanosine <=> Guanine. Guanosine + Orthophosphate <=> Guanine + alpha-D-Ribose 1-phosphate (R02147, EC 2.4.2.1). Catalysed by purine-nucleoside/S-methyl-5'-thioadenosine phosphorylase / adenosine deaminase: CPE2_0406.
3) Guanine <=> Xanthine. Reaction R01676. No gene is listed for this step.
4) Xanthine <=> Urate. Reaction R02103 or R02107. No gene is listed for this step.

Further reactions:
  5'-Methylthioadenosine <=> S-Methyl-5-thio-D-ribose 1-phosphate. 5'-Methylthioadenosine + Orthophosphate <=> Adenine + S-Methyl-5-thio-D-ribose 1-phosphate (R01402, EC 2.4.2.28). Catalysed by purine-nucleoside/S-methyl-5'-thioadenosine phosphorylase / adenosine deaminase: CPE2_0406.
  trans-Anhydromevalonate 5-phosphate <=> Isopentenyl phosphate. trans-Anhydromevalonate 5-phosphate <=> Isopentenyl phosphate + CO2 (R12895, EC 4.1.1.126). Catalysed by flavin prenyltransferase: CPE2_0502.
  D-Fructose 6-phosphate <=> D-Fructose 1,6-bisphosphate. ATP + D-Fructose 6-phosphate <=> ADP + D-Fructose 1,6-bisphosphate (R00756, EC 2.7.1.11). Catalysed by 6-phosphofructokinase 1: CPE2_0584.
  Glycine <=> Ammonia. Glycine + Tetrahydrofolate + NAD+ <=> 5,10-Methylenetetrahydrofolate + Ammonia + CO2 + NADH + H+ (R01221, EC 1.4.1.27). Catalysed by dihydrolipoyl dehydrogenase: lpdA; glycine cleavage system H protein: CPE2_0350.
  Demethylmenaquinol <=> Menaquinol. Demethylmenaquinol + S-Adenosyl-L-methionine <=> Menaquinol + S-Adenosyl-L-homocysteine (R09736, EC 2.1.1.163). Catalysed by demethylmenaquinone methyltransferase / 2-methoxy-6-polyprenyl-1,4-benzoquinol methylase: ubiE (CPE2_0234).
  4-Hydroxybenzoate + all-trans-Polyprenyl diphosphate <=> 4-Hydroxy-3-polyprenylbenzoate. all-trans-Polyprenyl diphosphate + 4-Hydroxybenzoate <=> 4-Hydroxy-3-polyprenylbenzoate + Diphosphate (R05000, EC 2.5.1.39). Catalysed by 4-hydroxybenzoate polyprenyltransferase: ubiA (CPE2_0501).
  4-Hydroxy-3-polyprenylbenzoate <=> 2-Polyprenylphenol. 2-Polyprenylphenol + CO2 <=> 4-Hydroxy-3-polyprenylbenzoate (R04985, EC 4.1.1.98). Catalysed by flavin prenyltransferase: CPE2_0502.
  2-Methoxy-6-all-trans-polyprenyl-1,4-benzoquinol <=> 5-Methoxy-2-methyl-3-(all-trans-polyprenyl)benzene-1,4-diol. S-Adenosyl-L-methionine + 2-Methoxy-6-all-trans-polyprenyl-1,4-benzoquinol <=> S-Adenosyl-L-homocysteine + 5-Methoxy-2-methyl-3-(all-trans-polyprenyl)benzene-1,4-diol (R09737, EC 2.1.1.201). Catalysed by demethylmenaquinone methyltransferase / 2-methoxy-6-polyprenyl-1,4-benzoquinol methylase: ubiE.
  2,5-Diamino-6-(5-phospho-D-ribosylamino)pyrimidin-4(3H)-one <=> Dihydroneopterin phosphate. 2,5-Diamino-6-(5-phospho-D-ribosylamino)pyrimidin-4(3H)-one <=> Dihydroneopterin phosphate + H2O (R11072, EC 4.2.1.160). Catalysed by 2,5-diamino-6-(5-phospho-D-ribosylamino)pyrimidin-4(3H)-one isomerase/dehydratase: trpF (CPE2_0675).
  3-Hydroxy-L-kynurenine <=> 3-Hydroxyanthranilate. 3-Hydroxy-L-kynurenine + H2O <=> 3-Hydroxyanthranilate + L-Alanine (R02668, EC 3.7.1.3). Catalysed by kynureninase: kynU (CPE2_0672).
  4-Methyl-2-oxopentanoate + Thiamin diphosphate <=> 3-Methyl-1-hydroxybutyl-ThPP + CO2 (R07601, EC 1.2.4.4). Catalysed by 2-oxoisovalerate dehydrogenase E1 component: CPE2_0322.
  3-Methyl-1-hydroxybutyl-ThPP + Enzyme N6-(lipoyl)lysine <=> [Dihydrolipoyllysine-residue (2-methylpropanoyl)transferase] S-(3-methylbutanoyl)dihydrolipoyllysine + Thiamin diphosphate (R07602, EC 1.2.4.4). Catalysed by 2-oxoisovalerate dehydrogenase E1 component: CPE2_0322.
  D-Mannose 6-phosphate <=> D-Mannose 1-phosphate (R01818, EC 5.4.2.8). Catalysed by phosphomannomutase: CPE2_0335.
  Oxaloacetate <=> L-Aspartate. L-Aspartate + 2-Oxoglutarate <=> Oxaloacetate + L-Glutamate (R00355, EC 2.6.1.1). Catalysed by aspartate aminotransferase: CPE2_0006.
  Anthraniloyl-CoA <=> 2-Methylquinolin-4-ol. Anthraniloyl-CoA + 2 Malonyl-CoA <=> 2-Methylquinolin-4-ol + 3 CO2 + 3 CoA (R12049, EC 2.3.1.-). Catalysed by acyl carrier protein: acpP (CPE2_0472).
  Indoleglycerol phosphate <=> Indole. Indoleglycerol phosphate <=> Indole + D-Glyceraldehyde 3-phosphate (R02340, EC 4.2.1.20). Catalysed by tryptophan synthase alpha chain: trpA (CPE2_0673); tryptophan synthase beta chain: trpB (CPE2_0674).
  Orotate + 5-Phospho-alpha-D-ribose 1-diphosphate <=> Orotidine 5'-phosphate. Orotidine 5'-phosphate + Diphosphate <=> Orotate + 5-Phospho-alpha-D-ribose 1-diphosphate (R01870, EC 2.4.2.10). Catalysed by orotate phosphoribosyltransferase: pyrE (CPE2_0137).
  Starch <=> Maltodextrin. Starch + n H2O <=> (n+1) Maltodextrin (R11261, EC 3.2.1.68). Catalysed by isoamylase: CPE2_0395.
  3-[(1-Carboxyvinyl)oxy]benzoate <=> 6-Amino-6-deoxyfutalosine. S-Adenosyl-L-methionine + 3-[(1-Carboxyvinyl)oxy]benzoate + H2O <=> 6-Amino-6-deoxyfutalosine + L-Methionine + HCO3- (R10667, EC 2.5.1.120). Catalysed by aminodeoxyfutalosine synthase: CPE2_0236.
  Dehypoxanthine futalosine <=> Cyclic dehypoxanthine futalosine. Dehypoxanthine futalosine + S-Adenosyl-L-methionine <=> Cyclic dehypoxanthine futalosine + 5'-Deoxyadenosine + L-Methionine (R08588, EC 1.21.98.1). Catalysed by cyclic dehypoxanthinyl futalosine synthase: CPE2_0812.
  Anthranilate <=> N-(5-Phospho-D-ribosyl)anthranilate. N-(5-Phospho-D-ribosyl)anthranilate + Diphosphate <=> Anthranilate + 5-Phospho-alpha-D-ribose 1-diphosphate (R01073, EC 2.4.2.18). Catalysed by anthranilate phosphoribosyltransferase: trpD (CPE2_0677).
  1-(2-Carboxyphenylamino)-1-deoxy-D-ribulose 5-phosphate <=> Indoleglycerol phosphate. 1-(2-Carboxyphenylamino)-1-deoxy-D-ribulose 5-phosphate <=> Indoleglycerol phosphate + CO2 + H2O (R03508, EC 4.1.1.48). Catalysed by indole-3-glycerol phosphate synthase: trpC (CPE2_0676).
  Indoleglycerol phosphate <=> L-Tryptophan. L-Serine + Indoleglycerol phosphate <=> L-Tryptophan + D-Glyceraldehyde 3-phosphate + H2O (R02722, EC 4.2.1.20). Catalysed by tryptophan synthase alpha chain: trpA; tryptophan synthase beta chain: trpB.
  (2R)-3-Sulfolactate <=> 3-Sulfopyruvate. (2R)-3-Sulfolactate + NAD+ <=> 3-Sulfopyruvate + NADH + H+ (R07136, EC 1.1.1.37). Catalysed by malate dehydrogenase: mdhC.
  L-Tyrosine <=> 3-(4-Hydroxyphenyl)pyruvate. L-Tyrosine + 2-Oxoglutarate <=> 3-(4-Hydroxyphenyl)pyruvate + L-Glutamate (R00734, EC 2.6.1.1). Catalysed by aspartate aminotransferase: CPE2_0006.
